Pantothenate and CoA biosynthesis - Escherichia coli O104:H4 2011C-3493 (EAEC)
KEGG pathway esl00770
Organism: Escherichia coli O104:H4 2011C-3493 (EAEC) (Prokaryotes > Bacteria > Enterobacteria > Escherichia)
Projected from a reference pathway through KEGG orthologs, so not all of it need apply to this organism.
Class: Metabolism > Metabolism of cofactors and vitamins

## Pantothenate biosynthesis, valine/L-aspartate => pantothenate (module M00119, complete in this genome)
Step 1: L-Valine <=> 3-Methyl-2-oxobutanoic acid. L-Valine + 2-Oxoglutarate <=> 3-Methyl-2-oxobutanoic acid + L-Glutamate (R01214, EC 2.6.1.42). Catalysed by branched-chain amino acid aminotransferase: O3K_25015.
Step 2: 3-Methyl-2-oxobutanoic acid => 2-Dehydropantoate. 5,10-Methylenetetrahydrofolate + 3-Methyl-2-oxobutanoic acid + H2O <=> Tetrahydrofolate + 2-Dehydropantoate (R01226, EC 2.1.2.11). Catalysed by 3-methyl-2-oxobutanoate hydroxymethyltransferase: panB (O3K_20895).
Step 3: 2-Dehydropantoate <=> (R)-Pantoate. (R)-Pantoate + NADP+ <=> 2-Dehydropantoate + NADPH + H+ (R02472, EC 1.1.1.169). Catalysed by 2-dehydropantoate 2-reductase: O3K_19380.
Step 4: New starting compound: L-Aspartate => beta-Alanine. L-Aspartate <=> beta-Alanine + CO2 (R00489, EC 4.1.1.11). Catalysed by aspartate 1-decarboxylase: O3K_20910.
Step 5: (R)-Pantoate + beta-Alanine => Pantothenate. ATP + (R)-Pantoate + beta-Alanine <=> AMP + Diphosphate + Pantothenate (R02473, EC 6.3.2.1). Catalysed by pantoate--beta-alanine ligase: panC (O3K_20900).

## Coenzyme A biosynthesis, pantothenate => CoA (module M00120, complete in this genome)
Step 1: Pantothenate => D-4'-Phosphopantothenate. ATP + Pantothenate <=> ADP + D-4'-Phosphopantothenate (R03018, EC 2.7.1.33). Catalysed by type I pantothenate kinase: O3K_23970.
Step 2: D-4'-Phosphopantothenate => (R)-4'-Phosphopantothenoyl-L-cysteine. CTP + D-4'-Phosphopantothenate + L-Cysteine <=> CMP + Diphosphate + (R)-4'-Phosphopantothenoyl-L-cysteine (R04231, EC 6.3.2.5). Catalysed by phosphopantothenoylcysteine decarboxylase / phosphopantothenate---cysteine ligase: O3K_00645.
Step 3: (R)-4'-Phosphopantothenoyl-L-cysteine => Pantetheine 4'-phosphate. (R)-4'-Phosphopantothenoyl-L-cysteine <=> Pantetheine 4'-phosphate + CO2 (R03269, EC 4.1.1.36). Catalysed by phosphopantothenoylcysteine decarboxylase / phosphopantothenate---cysteine ligase: O3K_00645.
Step 4: Pantetheine 4'-phosphate <=> Dephospho-CoA. ATP + Pantetheine 4'-phosphate <=> Diphosphate + Dephospho-CoA (R03035, EC 2.7.7.3). Catalysed by pantetheine-phosphate adenylyltransferase: coaD (O3K_00670).
Step 5: Dephospho-CoA => CoA. ATP + Dephospho-CoA <=> ADP + CoA (R00130, EC 2.7.1.24). Catalysed by dephospho-CoA kinase: coaE (O3K_21045).

## Further reactions
- Pantetheine 4'-phosphate <=> Dephospho-CoA. Dephospho-CoA + H2O <=> Pantetheine 4'-phosphate + AMP (R03036, EC 3.6.1.9). Catalysed by nucleoside triphosphate diphosphatase: mazG (O3K_05605).
- CoA + Apo-[acyl-carrier protein] => Acyl-carrier protein + Adenosine 3',5'-bisphosphate. CoA + Apo-[acyl-carrier protein] <=> Adenosine 3',5'-bisphosphate + Acyl-carrier protein (R01625, EC 2.7.8.7, 2.7.8.-). Catalysed by holo-[acyl-carrier protein] synthase: acpS (O3K_06595); 4'-phosphopantetheinyl transferase: O3K_01680.
- Acyl-carrier protein => Pantetheine 4'-phosphate + Apo-[acyl-carrier protein]. Acyl-carrier protein + H2O <=> Pantetheine 4'-phosphate + Apo-[acyl-carrier protein] (R01623, EC 3.1.4.14). Catalysed by acyl carrier protein phosphodiesterase: O3K_19495.
- Pyruvate => (S)-2-Acetolactate. (S)-2-Acetolactate + CO2 <=> 2 Pyruvate (R00226, EC 2.2.1.6). Catalysed by acetolactate synthase I/II/III large subunit: O3K_00170, O3K_21165, O3K_25025; acetolactate synthase I/III small subunit: O3K_00175, ilvH (O3K_21160); acetolactate synthase II small subunit: ilvM (O3K_25020).
- (S)-2-Acetolactate => (R)-2,3-Dihydroxy-3-methylbutanoate. (R)-2,3-Dihydroxy-3-methylbutanoate + NADP+ <=> (S)-2-Acetolactate + NADPH + H+ (R04439, EC 1.1.1.86). Catalysed by ketol-acid reductoisomerase: O3K_24995.
- (R)-2,3-Dihydroxy-3-methylbutanoate => 3-Methyl-2-oxobutanoic acid. (R)-2,3-Dihydroxy-3-methylbutanoate <=> 3-Methyl-2-oxobutanoic acid + H2O (R04441, EC 4.2.1.9). Catalysed by dihydroxy-acid dehydratase: O3K_25010.
- 5,6-Dihydrouracil <=> Uracil. 5,6-Dihydrouracil + NAD+ <=> Uracil + NADH + H+ (R00977, EC 1.3.1.1). Catalysed by dihydropyrimidine dehydrogenase (NAD+) subunit PreT: O3K_08715; dihydropyrimidine dehydrogenase (NAD+) subunit PreA: O3K_08710.
- 5,6-Dihydrouracil => 3-Ureidopropionate. 5,6-Dihydrouracil + H2O <=> 3-Ureidopropionate (R02269, EC 3.5.2.2). Catalysed by dihydropyrimidinase: O3K_05100.
- Pantetheine => Pantetheine 4'-phosphate. ATP + Pantetheine <=> ADP + Pantetheine 4'-phosphate (R02971, EC 2.7.1.33). Catalysed by type I pantothenate kinase: O3K_23970.
- N-((R)-Pantothenoyl)-L-cysteine => (R)-4'-Phosphopantothenoyl-L-cysteine. ATP + N-((R)-Pantothenoyl)-L-cysteine <=> ADP + (R)-4'-Phosphopantothenoyl-L-cysteine (R04391, EC 2.7.1.33). Catalysed by type I pantothenate kinase: O3K_23970.

## Compounds on the reference map, across all species
CoA; Pyruvate; L-Aspartate; Adenosine 3',5'-bisphosphate; L-Cysteine; beta-Alanine; Uracil; 3-Methyl-2-oxobutanoic acid; L-Valine; Acyl-carrier protein; 5,6-Dihydrouracil; (R)-Pantoate; Spermine; Pantetheine; Pantothenate; Dephospho-CoA; 2-Dehydropantoate; (R)-4-Dehydropantoate; (R)-3,3-Dimethylmalate; Pantetheine 4'-phosphate; 3-Ureidopropionate; D-4'-Phosphopantothenate; Apo-[acyl-carrier protein]; N-((R)-Pantothenoyl)-L-cysteine; (R)-2,3-Dihydroxy-3-methylbutanoate; (R)-4'-Phosphopantothenoyl-L-cysteine; 3-Aminopropanal; Pantothenol; (S)-2-Acetolactate; (R)-4-Phosphopantoate

## Modules complete in this genome
- Valine/isoleucine biosynthesis, pyruvate => valine / 2-oxobutanoate => isoleucine (M00019)
- Pantothenate biosynthesis, valine/L-aspartate => pantothenate (M00119)
- Coenzyme A biosynthesis, pantothenate => CoA (M00120)

## Related pathways
- Glycolysis / Gluconeogenesis; Pyrimidine metabolism; Alanine, aspartate and glutamate metabolism; Cysteine and methionine metabolism; Arginine and proline metabolism; beta-Alanine metabolism; Propanoate metabolism
